One subsystem of KBase model GCF_000243135.2, a genome-scale metabolic model of Desulfitobacterium dichloroeliminans LMG P-21439: 3 reactions and 3 genes.
The model file names no subsystems; reactions are grouped by the subsystem or pathway that their identifiers have in BiGG, VMH, KEGG or MetaCyc, so a group may be only a fragment of its pathway.

1. UDP-N-acetylmuramate:L-alanine ligase (ADP-forming), EC 6.3.2.8
   ATP + L-Alanine + UDP-MurNAc -> ADP + Phosphate + H+ + UDP-N-acetylmuramoyl-L-alanine  (cytosol)
   Genes: DESDI_RS02815

2. UDP-N-acetylmuramoyl-L-alanine:D-glutamate ligase(ADP-forming), EC 6.3.2.9
   ATP + D-Glutamate + UDP-N-acetylmuramoyl-L-alanine -> ADP + Phosphate + H+ + UDP-N-acetylmuramoyl-L-alanyl-D-glutamate  (cytosol)
   Genes: DESDI_RS13560

3. glutamate racemase, EC 5.1.1.3
   L-Glutamate <-> D-Glutamate  (cytosol)
   Genes: DESDI_RS15075

Subsystem: D-Glutamine and D-glutamate metabolism